One subsystem of Chang2011_MetabolicNetworkReconstruction_ChlamydomonasReinhardtii (WiFuchs/cvmax), a genome-scale metabolic model of Chlamydomonas reinhardtii: 3 reactions (part 2 of 2).

3. Biomass (heterotrophic)
   0.0370622 Acetate [cytosol] + 7.97456e-08 alpha-Carotene [chloroplast] + 0.309071 L-Alanine [cytosol] + 1.59491e-08 Antheraxanthin [thylakoid Lumen] + 0.524141 L-Arabinose [cytosol] + 0.0949756 L-Arginine [cytosol] + 0.0651649 L-Asparagine [cytosol] + 0.0651649 L-Aspartate [cytosol] + 0.001185 2'-O-all-cis-5,9,12,15-octadecatetraenoyl-sulfoquinovosyldiacylglycerol (2'-18:4(5,9,12,15)/18:1(11Z)/16:0) [cytosol] + 0.001185 2'-O-all-cis-5,9,12,15-octadecatetraenoyl-sulfoquinovosyldiacylglycerol (2'-18:4(5,9,12,15)/18:1(9Z)/16:0) [cytosol] + 0.00118721 2'-O-all-cis-5,9,12,15-octadecatetraenoyl-sulfoquinovosyldiacylglycerol (2'-18:4(5,9,12,15)/18:2(9Z,12Z)/16:0) [cytosol] + 0.00118944 2'-O-all-cis-5,9,12,15-octadecatetraenoyl-sulfoquinovosyldiacylglycerol (2'-18:4(5,9,12,15)/18:3(9Z,12Z,15Z)/16:0) [cytosol] + 0.00118279 2'-O-all-cis-5,9,12-octadecatrienoyl-sulfoquinovosyldiacylglycerol (2'-18:3(5,9,12)/18:1(11Z)/16:0) [cytosol] + 0.00118279 2'-O-all-cis-5,9,12-octadecatrienoyl-sulfoquinovosyldiacylglycerol (2'-18:3(5,9,12)/18:1(9Z)/16:0) [cytosol] + 0.001185 2'-O-all-cis-5,9,12-octadecatrienoyl-sulfoquinovosyldiacylglycerol (2'-18:3(5,9,12)/18:2(9Z,12Z)/16:0) [cytosol] + 0.00118722 2'-O-all-cis-5,9,12-octadecatrienoyl-sulfoquinovosyldiacylglycerol (2'-18:3(5,9,12)/18:3(9Z,12Z,15Z)/16:0) [cytosol] + 29.9486 ATP [cytosol] + 0.0252635 Butyrate (n-C4:0) [cytosol] + 2.23288e-07 beta-Carotene [thylakoid Lumen] + 0.0201673 Chlorophyll a [thylakoid Lumen] + 0.00882501 Chlorophyll b [thylakoid Lumen] + 0.104206 CTP [cytosol] + 0.0110867 L-Cysteine [cytosol] + 0.00217969 dATP [cytosol] + 0.00387501 dCTP [cytosol] + 0.0017281 Digalactosyldiacylglycerol (1-(9Z)-octadecenoyl,2-hexadecanoyl, 18:1(9Z)/16:0) [chloroplast] + 0.000299752 Digalactosyldiacylglycerol (1-(9Z)-octadecenoyl,2-(7Z)-hexadecenoyl, 18:1(9Z)/16:1(7Z)) [chloroplast] + 0.000299752 Digalactosyldiacylglycerol (1-(9Z)-octadecenoyl,2-(9Z)-hexadecenoyl, 18:1(9Z)/16:1(9Z)) [chloroplast] + 0.000400552 Digalactosyldiacylglycerol (1-(9Z)-octadecenoyl,2-(7Z,10Z)-hexadecadienoyl, 18:1(9Z)/16:2(7Z,10Z)) [chloroplast] + 0.000200717 Digalactosyldiacylglycerol (1-(9Z)-octadecenoyl,2-(4Z,7Z,10Z)-hexadecatrienoyl, 18:1(9Z)/16:3(4Z,7Z,10Z)) [chloroplast] + 0.000200717 Digalactosyldiacylglycerol (1-(9Z)-octadecenoyl,2-(7Z,10Z,13Z)-hexadecatrienoyl, 18:1(9Z)/16:3(7Z,10Z,13Z)) [chloroplast] + 0.00333054 Digalactosyldiacylglycerol (1-(9Z,12Z)-octadecadienoyl,2-hexadecanoyl, 18:2(9Z,12Z)/16:0) [chloroplast] + 0.00030041 Digalactosyldiacylglycerol (1-(9Z,12Z)-octadecadienoyl,2-(7Z)-hexadecenoyl, 18:2(9Z,12Z)/16:1(7Z)) [chloroplast] + 0.00030041 Digalactosyldiacylglycerol (1-(9Z,12Z)-octadecadienoyl,2-(9Z)-hexadecenoyl, 18:2(9Z,12Z)/16:1(9Z)) [chloroplast] + 0.000535244 Digalactosyldiacylglycerol (1-(9Z,12Z)-octadecadienoyl,2-(7Z,10Z)-hexadecadienoyl, 18:2(9Z,12Z)/16:2(7Z,10Z)) [chloroplast] + 0.000268213 Digalactosyldiacylglycerol (1-(9Z,12Z)-octadecadienoyl,2-(4Z,7Z,10Z)-hexadecatrienoyl, 18:2(9Z,12Z)/16:3(4Z,7Z,10Z)) [chloroplast] + 0.000268213 Digalactosyldiacylglycerol (1-(9Z,12Z)-octadecadienoyl,2-(7Z,10Z,13Z)-hexadecatrienoyl, 18:2(9Z,12Z)/16:3(7Z,10Z,13Z)) [chloroplast] + 0.00240328 Digalactosyldiacylglycerol (1-(9Z,12Z,15Z)-octadecatrienoyl,2-hexadecanoyl, 18:3(9Z,12Z,15Z)/16:0) [chloroplast] + 0.000536431 Digalactosyldiacylglycerol (1-(9Z,12Z,15Z)-octadecatrienoyl,2-(7Z,10Z)-hexadecadienoyl, 18:3(9Z,12Z,15Z)/16:2(7Z,10Z)) [chloroplast] + 0.000739223 Digalactosyldiacylglycerol (1-(9Z,12Z,15Z)-octadecatrienoyl,2-(4Z,7Z,10Z)-hexadecatrienoyl, 18:3(9Z,12Z,15Z)/16:3(4Z,7Z,10Z)) [chloroplast] + 0.000739223 Digalactosyldiacylglycerol (1-(9Z,12Z,15Z)-octadecatrienoyl,2-(7Z,10Z,13Z)-hexadecatrienoyl, 18:3(9Z,12Z,15Z)/16:3(7Z,10Z,13Z)) [chloroplast] + 0.000269407 Digalactosyldiacylglycerol (1-(9Z,12Z,15Z)-octadecatrienoyl,2-(4Z,7Z,10Z,13Z)-hexadecatetraenoyl, 18:3(9Z,12Z,15Z)/16:4(4Z,7Z,10Z,13Z)) [chloroplast] + 0.00387501 dGTP [cytosol] + 7.6956e-05 diacylglyceryl-N,N,N-trimethylhomoserine (16:0/18:1(11Z)) [cytosol] + 7.6956e-05 diacylglyceryl-N,N,N-trimethylhomoserine (16:0/18:1(9Z)) [cytosol] + 0.00111119 diacylglyceryl-N,N,N-trimethylhomoserine (16:0/18:2(9Z,12Z)) [cytosol] + 0.00389987 diacylglyceryl-N,N,N-trimethylhomoserine (16:0/18:3(5Z,9Z,12Z)) [cytosol] + 0.00209495 diacylglyceryl-N,N,N-trimethylhomoserine (16:0/18:4(5Z,9Z,12Z,15Z)) [cytosol] + 7.43346e-05 diacylglyceryl-N,N,N-trimethylhomoserine (18:1(11Z)/18:1(11Z)) [cytosol] + 7.43346e-05 diacylglyceryl-N,N,N-trimethylhomoserine (18:1(11Z)/18:1(9Z)) [cytosol] + 0.000201233 diacylglyceryl-N,N,N-trimethylhomoserine (18:1(11Z)/18:2(9Z,12Z)) [cytosol] + 0.000403535 diacylglyceryl-N,N,N-trimethylhomoserine (18:1(11Z)/18:3(5Z,9Z,12Z)) [cytosol] + 0.000269737 diacylglyceryl-N,N,N-trimethylhomoserine (18:1(11Z)/18:4(5Z,9Z,12Z,15Z)) [cytosol] + 7.43346e-05 diacylglyceryl-N,N,N-trimethylhomoserine (18:1(9Z)/18:1(11Z)) [cytosol] + 7.43346e-05 diacylglyceryl-N,N,N-trimethylhomoserine (18:1(9Z)/18:1(9Z)) [cytosol] + 0.000201233 diacylglyceryl-N,N,N-trimethylhomoserine (18:1(9Z)/18:2(9Z,12Z)) [cytosol] + 0.000403535 diacylglyceryl-N,N,N-trimethylhomoserine (18:1(9Z)/18:3(5Z,9Z,12Z)) [cytosol] + 0.000269737 diacylglyceryl-N,N,N-trimethylhomoserine (18:1(9Z)/18:4(5Z,9Z,12Z,15Z)) [cytosol] + 7.45306e-05 diacylglyceryl-N,N,N-trimethylhomoserine (18:2(9Z,12Z)/18:1(11Z)) [cytosol] + 7.45306e-05 diacylglyceryl-N,N,N-trimethylhomoserine (18:2(9Z,12Z)/18:1(9Z)) [cytosol] + 0.00040353 diacylglyceryl-N,N,N-trimethylhomoserine (18:2(9Z,12Z)/18:2(9Z,12Z)) [cytosol] + 0.00161842 diacylglyceryl-N,N,N-trimethylhomoserine (18:2(9Z,12Z)/18:3(5Z,9Z,12Z)) [cytosol] + 7.5126e-05 diacylglyceryl-N,N,N-trimethylhomoserine (18:2(9Z,12Z)/18:4(5Z,9Z,12Z,15Z)) [cytosol] + 0.000336279 diacylglyceryl-N,N,N-trimethylhomoserine (18:3(9Z,12Z,15Z)/18:1(11Z)) [cytosol] + 0.000336279 diacylglyceryl-N,N,N-trimethylhomoserine (18:3(9Z,12Z,15Z)/18:1(9Z)) [cytosol] + 0.00108183 diacylglyceryl-N,N,N-trimethylhomoserine (18:3(9Z,12Z,15Z)/18:3(5Z,9Z,12Z)) [cytosol] + 0.000406767 diacylglyceryl-N,N,N-trimethylhomoserine (18:3(9Z,12Z,15Z)/18:4(5Z,9Z,12Z,15Z)) [cytosol] + 0.00217969 dTTP [cytosol] + 0.696996 D-Galactose [cytosol] + 0.082534 L-Glutamine [cytosol] + 0.082534 L-Glutamate [cytosol] + 0.0997799 Glycine [cytosol] + 0.0120835 Glycerol [cytosol] + 0.104206 GTP [cytosol] + 29.89 H2O [cytosol] + 0.0105939 L-Histidine [cytosol] + 0.03326 L-Isoleucine [cytosol] + 0.0813021 L-Leucine [cytosol] + 1.03669e-07 Loroxanthin [thylakoid Lumen] + 1.99364e-07 Lutein [thylakoid Lumen] + 0.0197096 L-Lysine [cytosol] + 0.328363 D-Mannose [cytosol] + 0.0105939 L-Methionine [cytosol] + 0.000200493 Monogalactosyldiacylglycerol (1-(9Z,12Z)-octadecadienoyl,2-hexadecanoyl, 18:2(9Z,12Z)/16:0) [chloroplast] + 0.00020103 Monogalactosyldiacylglycerol (1-(9Z,12Z)-octadecadienoyl,2-(7Z)-hexadecenoyl, 18:2(9Z,12Z)/16:1(7Z)) [chloroplast] + 0.00020103 Monogalactosyldiacylglycerol (1-(9Z,12Z)-octadecadienoyl,2-(9Z)-hexadecenoyl, 18:2(9Z,12Z)/16:1(9Z)) [chloroplast] + 0.000403142 Monogalactosyldiacylglycerol (1-(9Z,12Z)-octadecadienoyl,2-(7Z,10Z)-hexadecadienoyl, 18:2(9Z,12Z)/16:2(7Z,10Z)) [chloroplast] + 0.000404224 Monogalactosyldiacylglycerol (1-(9Z,12Z)-octadecadienoyl,2-(4Z,7Z,10Z)-hexadecatrienoyl, 18:2(9Z,12Z)/16:3(4Z,7Z,10Z)) [chloroplast] + 0.000404224 Monogalactosyldiacylglycerol (1-(9Z,12Z)-octadecadienoyl,2-(7Z,10Z,13Z)-hexadecatrienoyl, 18:2(9Z,12Z)/16:3(7Z,10Z,13Z)) [chloroplast] + 0.00324254 Monogalactosyldiacylglycerol (1-(9Z,12Z)-octadecadienoyl,2-(4Z,7Z,10Z,13Z)-hexadecatetraenoyl, 18:2(9Z,12Z)/16:4(4Z,7Z,10Z,13Z)) [chloroplast] + 0.00020103 Monogalactosyldiacylglycerol (1-(9Z,12Z,15Z)-octadecatrienoyl,2-hexadecanoyl, 18:3(9Z,12Z,15Z)/16:0) [chloroplast] + 0.00040423 Monogalactosyldiacylglycerol (1-(9Z,12Z,15Z)-octadecatrienoyl,2-(7Z,10Z)-hexadecadienoyl, 18:3(9Z,12Z,15Z)/16:2(7Z,10Z)) [chloroplast] + 0.00324254 Monogalactosyldiacylglycerol (1-(9Z,12Z,15Z)-octadecatrienoyl,2-(4Z,7Z,10Z)-hexadecatrienoyl, 18:3(9Z,12Z,15Z)/16:3(4Z,7Z,10Z)) [chloroplast] + 0.00324254 Monogalactosyldiacylglycerol (1-(9Z,12Z,15Z)-octadecatrienoyl,2-(7Z,10Z,13Z)-hexadecatrienoyl, 18:3(9Z,12Z,15Z)/16:3(7Z,10Z,13Z)) [chloroplast] + 0.0284491 Monogalactosyldiacylglycerol (1-(9Z,12Z,15Z)-octadecatrienoyl,2-(4Z,7Z,10Z,13Z)-hexadecatetraenoyl, 18:3(9Z,12Z,15Z)/16:4(4Z,7Z,10Z,13Z)) [chloroplast] + 8.77202e-08 Neoxanthin [thylakoid Lumen] + 0.00191944 1-Phosphatidyl-D-myo-inositol (1-(11Z)-octadecenoyl,2-hexadecanoyl, 18:1(11Z)/16:0) [cytosol] + 0.000258387 1-Phosphatidyl-D-myo-inositol (1-(9Z)-octadecenoyl,2-hexadecanoyl, 18:1(9Z)/16:0) [cytosol] + 0.00234571 phosphatidylethanolamine (18:0/18:3(5Z,9Z,12Z)) [cytosol] + 0.000653357 phosphatidylethanolamine (18:0/18:4(5Z,9Z,12Z,15Z)) [cytosol] + 0.00310733 phosphatidylethanolamine (18:1(11Z)/18:3(5Z,9Z,12Z)) [cytosol] + 0.000127175 phosphatidylethanolamine (18:1(11Z)/18:4(5Z,9Z,12Z,15Z)) [cytosol] + 9.41615e-05 phosphatidylethanolamine (18:1(9Z)/18:3(5Z,9Z,12Z)) [cytosol] + 3.85379e-06 phosphatidylethanolamine (18:1(9Z)/18:4(5Z,9Z,12Z,15Z)) [cytosol] + 0.000196544 phosphatidylethanolamine (18:2(9Z,12Z)/18:3(5Z,9Z,12Z)) [cytosol] + 0.000611114 Phosphatidylglycerol (1-(11Z)-octadecenoyl,2-hexadecanoyl, 18:1(11Z)/16:0) [chloroplast] + 0.000449362 Phosphatidylglycerol (1-(11Z)-octadecenoyl,2-(3E)-hexadecenoyl, 18:1(11Z)/16:1(3E)) [chloroplast] + 0.000611114 Phosphatidylglycerol (1-(9Z)-octadecenoyl,2-hexadecanoyl, 18:1(9Z)/16:0) [chloroplast] + 0.000449362 Phosphatidylglycerol (1-(9Z)-octadecenoyl,2-(3E)-hexadecenoyl, 18:1(9Z)/16:1(3E)) [chloroplast] + 0.00073531 Phosphatidylglycerol (1-(9Z,12Z)-octadecadienoyl,2-hexadecanoyl, 18:2(9Z,12Z)/16:0) [chloroplast] + 0.00335883 Phosphatidylglycerol (1-(9Z,12Z)-octadecadienoyl,2-(3E)-hexadecenoyl, 18:2(9Z,12Z)/16:1(3E)) [chloroplast] + 0.000737304 Phosphatidylglycerol (1-(9Z,12Z,15Z)-octadecatrienoyl,2-hexadecanoyl, 18:3(9Z,12Z,15Z)/16:0) [chloroplast] + 0.00123218 Phosphatidylglycerol (1-(9Z,12Z,15Z)-octadecatrienoyl,2-(3E)-hexadecenoyl, 18:3(9Z,12Z,15Z)/16:1(3E)) [chloroplast] + 0.0353541 L-Phenylalanine [cytosol] + 0.030046 Propionate (n-C3:0) [cytosol] + 0.0469335 L-Proline [cytosol] + 1.03784e-06 Rhodopsin [eyespot] + 0.0230356 L-Serine [cytosol] + 0.00244536 Sulfoquinovosyldiacylglycerol (dihexadecanoyl, n-C16:0) [chloroplast] + 0.000483215 Sulfoquinovosyldiacylglycerol (1-(11Z)-octadecenoyl,2-hexadecanoyl, 18:1(11Z)/16:0) [chloroplast] + 0.000483215 Sulfoquinovosyldiacylglycerol (1-(9Z)-octadecenoyl,2-hexadecanoyl, 18:1(9Z)/16:0) [chloroplast] + 0.000726603 Sulfoquinovosyldiacylglycerol (1-(9Z,12Z)-octadecadienoyl,2-hexadecanoyl, 18:2(9Z,12Z)/16:0) [chloroplast] + 0.000776961 Sulfoquinovosyldiacylglycerol (1-(9Z,12Z,15Z)-octadecatrienoyl,2-hexadecanoyl, 18:3(9Z,12Z,15Z)/16:0) [chloroplast] + 0.00132863 Triacylglycerol (16:0/18:1(11Z)/16:0) [cytosol] + 0.00128536 Triacylglycerol (16:0/18:1(11Z)/18:0) [cytosol] + 0.00128838 Triacylglycerol (16:0/18:1(11Z)/18:1(11Z)) [cytosol] + 0.00128838 Triacylglycerol (16:0/18:1(11Z)/18:1(9Z)) [cytosol] + 0.00129445 Triacylglycerol (16:0/18:1(11Z)/18:3(5Z,9Z,12Z)) [cytosol] + 0.0012975 Triacylglycerol (16:0/18:1(11Z)/18:4(5Z,9Z,12Z,15Z)) [cytosol] + 0.00132863 Triacylglycerol (16:0/18:1(9Z)/16:0) [cytosol] + 0.00128536 Triacylglycerol (16:0/18:1(9Z)/18:0) [cytosol] + 0.00128838 Triacylglycerol (16:0/18:1(9Z)/18:1(11Z)) [cytosol] + 0.00128838 Triacylglycerol (16:0/18:1(9Z)/18:1(9Z)) [cytosol] + 0.00129445 Triacylglycerol (16:0/18:1(9Z)/18:3(5Z,9Z,12Z)) [cytosol] + 0.0012975 Triacylglycerol (16:0/18:1(9Z)/18:4(5Z,9Z,12Z,15Z)) [cytosol] + 0.00128536 Triacylglycerol (18:0/18:1(9Z)/16:0) [cytosol] + 0.00124483 Triacylglycerol (18:0/18:1(9Z)/18:0) [cytosol] + 0.00124766 Triacylglycerol (18:0/18:1(9Z)/18:1(11Z)) [cytosol] + 0.00124766 Triacylglycerol (18:0/18:1(9Z)/18:1(9Z)) [cytosol] + 0.00125335 Triacylglycerol (18:0/18:1(9Z)/18:3(5Z,9Z,12Z)) [cytosol] + 0.00125621 Triacylglycerol (18:0/18:1(9Z)/18:4(5Z,9Z,12Z,15Z)) [cytosol] + 0.00128838 Triacylglycerol (18:1(11Z)/18:1(11Z)/16:0) [cytosol] + 0.00124766 Triacylglycerol (18:1(11Z)/18:1(11Z)/18:0) [cytosol] + 0.00125051 Triacylglycerol (18:1(11Z)/18:1(11Z)/18:1(11Z)) [cytosol] + 0.00125051 Triacylglycerol (18:1(11Z)/18:1(11Z)/18:1(9Z)) [cytosol] + 0.00125622 Triacylglycerol (18:1(11Z)/18:1(11Z)/18:3(5Z,9Z,12Z)) [cytosol] + 0.0012591 Triacylglycerol (18:1(11Z)/18:1(11Z)/18:4(5Z,9Z,12Z,15Z)) [cytosol] + 0.00128838 Triacylglycerol (18:1(11Z)/18:1(9Z)/16:0) [cytosol] + 0.00124766 Triacylglycerol (18:1(11Z)/18:1(9Z)/18:0) [cytosol] + 0.00125051 Triacylglycerol (18:1(11Z)/18:1(9Z)/18:1(11Z)) [cytosol] + 0.00125051 Triacylglycerol (18:1(11Z)/18:1(9Z)/18:1(9Z)) [cytosol] + 0.00125622 Triacylglycerol (18:1(11Z)/18:1(9Z)/18:3(5Z,9Z,12Z)) [cytosol] + 0.0012591 Triacylglycerol (18:1(11Z)/18:1(9Z)/18:4(5Z,9Z,12Z,15Z)) [cytosol] + 0.00128838 Triacylglycerol (18:1(9Z)/18:1(11Z)/16:0) [cytosol] + 0.00124766 Triacylglycerol (18:1(9Z)/18:1(11Z)/18:0) [cytosol] + 0.00125051 Triacylglycerol (18:1(9Z)/18:1(11Z)/18:1(11Z)) [cytosol] + 0.00125051 Triacylglycerol (18:1(9Z)/18:1(11Z)/18:1(9Z)) [cytosol] + 0.00125622 Triacylglycerol (18:1(9Z)/18:1(11Z)/18:3(5Z,9Z,12Z)) [cytosol] + 0.0012591 Triacylglycerol (18:1(9Z)/18:1(11Z)/18:4(5Z,9Z,12Z,15Z)) [cytosol] + 0.00128838 Triacylglycerol (18:1(9Z)/18:1(9Z)/16:0) [cytosol] + 0.00124766 Triacylglycerol (18:1(9Z)/18:1(9Z)/18:0) [cytosol] + 0.00125051 Triacylglycerol (18:1(9Z)/18:1(9Z)/18:1(11Z)) [cytosol] + 0.00125051 Triacylglycerol (18:1(9Z)/18:1(9Z)/18:1(9Z)) [cytosol] + 0.00125622 Triacylglycerol (18:1(9Z)/18:1(9Z)/18:3(5Z,9Z,12Z)) [cytosol] + 0.0012591 Triacylglycerol (18:1(9Z)/18:1(9Z)/18:4(5Z,9Z,12Z,15Z)) [cytosol] + 0.0928815 L-Threonine [cytosol] + 0.00603607 L-Tryptophan [cytosol] + 0.00603607 L-Tyrosine [cytosol] + 0.0586156 UTP [cytosol] + 0.0560492 L-Valine [cytosol] + 5.58219e-08 Violaxanthin [thylakoid Lumen] + 4.78474e-08 Zeaxanthin [thylakoid Lumen] -> 29.89 ADP [cytosol] + 29.89 H+ [cytosol] + 29.89 Phosphate [cytosol]

Subsystem: Biomass